Path2Models BMID000000141265: Aminobenzoate degradation
Organism: Geobacillus sp. (strain Y412MC10)
9 reactions and 7 genes.
The model assigns no subsystems; reactions are grouped by the KEGG pathway of their KEGG reaction, so a group may be only a fragment of its pathway. Arrows are two-way because the pipeline did not curate directions.

1. 4-Nitrophenyl phosphate phosphohydrolase, EC 3.1.3.1, 3.1.3.2, 3.1.3.41
   H2O + 4-nitrophenyl phosphate ⇌ H(+) + 4-nitrophenolate + phosphate  (intracellular)
   Genes: GYMC10_2374

2. Parathion,reduced-flavoprotein:oxygen oxidoreductase, EC 1.14.14.1
   H2O + an oxidized flavoprotein + paraoxon + sulfur ⇌ a reduced flavoprotein + parathion + dioxygen  (intracellular)
   Genes: GYMC10_2763

3. R05265, EC 1.14.-.-
   3 H(+) + 2-hydroxy-4-nitrophenolate + dioxygen ⇌ nitrite + H2O + benzene-1,2,4-triol  (intracellular)
   Genes: GYMC10_2940

4. nitrobenzene 1,2-dioxygenase, EC 1.14.-.-
   H(+) + dioxygen + nitrobenzene ⇌ nitrite + catechol  (intracellular)
   Genes: GYMC10_2940

5. aniline dioxygenase, EC 1.14.-.-
   dioxygen + aniline ⇌ NH4(+) + catechol  (intracellular)
   Genes: GYMC10_2940

6. Acylamide aminohydrolase, EC 3.5.1.13, 3.5.1.4, 3.5.5.1
   H2O + benzamide ⇌ NH4(+) + benzoate  (intracellular)
   Genes: GYMC10_3900 or GYMC10_6044

7. Benzoyl phosphate phosphohydrolase, EC 3.6.1.7
   H2O + Benzoyl phosphate ⇌ 2 H(+) + benzoate + phosphate  (intracellular)
   Genes: GYMC10_4518

8. R07697, EC 1.14.-.-
   boric acid + phenol ⇌ phenylboronic acid + dioxygen  (intracellular)
   Genes: GYMC10_2940

9. R07833, EC 2.3.1.-
   CoA + 3-hydroxy-5- oxohexanoyl-CoA ⇌ acetyl-CoA(4-) + (S)-3-hydroxybutanoyl-CoA(4-)  (intracellular)
   Genes: GYMC10_5268